Bile acid metabolism in Lactobacillus ultunensis DSM 16047
Subsystem of AGORA 1.03 Lactobacillus ultunensis DSM 16047, a genome-scale metabolic model of Lactobacillus ultunensis DSM 16047. It holds 4 reactions and 1 gene.

- glycochenodeoxycholate + H2O -> chenodeoxycholate + Glycine + H+ in the extracellular space. Glycochenodeoxycholate hydrolysis by bile salt hydrolase (EC 3.5.1.24), encoded by 525365.3.peg.206.
- glycocholate + H2O -> Cholate + Glycine + H+ in the extracellular space. Glycocholate hydrolysis by bile salt hydrolase (EC 3.5.1.24), encoded by 525365.3.peg.206.
- H2O + taurochenodeoxycholate -> chenodeoxycholate + H+ + Taurine in the extracellular space. Taurochenodeoxycholate hydrolysis by bile salt hydrolase (EC 3.5.1.24, EC 3.5.1.74), encoded by 525365.3.peg.206.
- H2O + taurocholate -> Cholate + H+ + Taurine in the extracellular space. Taurocholate hydrolysis by bile salt hydrolase (EC 3.5.1.24), encoded by 525365.3.peg.206.